AGORA 1.03 Prevotella bivia DSM 20514: Urea cycle
Organism: Prevotella bivia DSM 20514
8 reactions and 2 genes.

- Acetyl-CoA + L-glutamate(1-) → N-acetyl-L-glutamate(2-) + CoA + H+ in the cytosol. N-acetylglutamate synthase (EC 2.3.1.1), no gene assigned.
- N(2)-acetyl-L-ornithine + H2O ⇌ acetate + Ornithine in the cytosol. Acetylornithine deacetylase, reversible, no gene assigned.
- Carbamoyl phosphate + Ornithine ⇌ L-citrulline + H+ + phosphate in the cytosol. ornithine carbamoyltransferase (EC 2.1.3.3), no gene assigned.
- H+ + Ornithine → CO2 + Putrescine in the cytosol. Ornithine Decarboxylase (EC 4.1.1.17), encoded by g.27853.CDS.97.
- S-Adenosylmethioninamine + Putrescine → 5-Methylthioadenosine + H+ + Spermidine in the cytosol. Spermidine Synthase (EC 2.5.1.16), no gene assigned.
- 2-acetamido-5-oxopentanoate + NADP+ + phosphate ⇌ N-acetyl-L-gamma-glutamyl phosphate(3-) + H+ + NADPH in the cytosol. N-acetyl-g-glutamyl-phosphate reductase (EC 1.2.1.38), no gene assigned.
- L-Glutamate 5-semialdehyde → 1-Pyrroline-5-carboxylate + H2O + H+ in the cytosol. L-Glutamate 5-Semialdehyde Dehydratase (Spontaneous), encoded by unknown gene.
- 2-oxoglutaramate + H2O → 2-Oxoglutarate + Ammonium in the cytosol. 2-Oxoglutaramate Amidohydrolase (EC 3.5.1.111, 3.5.1.3), encoded by g.27853.CDS.2114.

Genes: g.27853.CDS.97, g.27853.CDS.2114